One subsystem of KBase model GCF_000471965.1, a genome-scale metabolic model of Blattabacterium sp. (Nauphoeta cinerea): 18 reactions and 13 genes.
The model file names no subsystems; reactions are grouped by the subsystem or pathway that their identifiers have in BiGG, VMH, KEGG or MetaCyc, so a group may be only a fragment of its pathway.

reaction | equation | compartment | EC | gene rule | PMID
ATP:L-aspartate 4-phosphotransferase | ATP + L-Aspartate ⇌ ADP + 4-Phospho-L-aspartate | cytosol | 2.7.2.4 | K645_RS02465 | -
L-Aspartate-4-semialdehyde:NADP+ oxidoreductase (phosphorylating) | NADPH + H+ + 4-Phospho-L-aspartate → NADP + Phosphate + L-Aspartate4-semialdehyde | cytosol | 1.2.1.11 | K645_RS01450 | -
L-Homoserine:NAD+ oxidoreductase | NAD + L-Homoserine ⇌ NADH + H+ + L-Aspartate4-semialdehyde | cytosol | 1.1.1.3 | K645_RS02465 | -
L-Homoserine:NADP+ oxidoreductase | NADP + L-Homoserine ⇌ NADPH + H+ + L-Aspartate4-semialdehyde | cytosol | 1.1.1.3 | K645_RS02465 | -
ATP:L-homoserine O-phosphotransferase | ATP + L-Homoserine ⇌ ADP + H+ + O-Phospho-L-homoserine | cytosol | 2.7.1.39 | K645_RS02460 | -
O-phospho-L-homoserine phosphate-lyase (adding water;L-threonine-forming) | H2O + O-Phospho-L-homoserine → Phosphate + L-Threonine | cytosol | 4.2.3.1, 4.2.99.2 | K645_RS02455 | -
L-threonine ammonia-lyase (2-oxobutanoate-forming) | L-Threonine → NH3 + 2-Oxobutyrate | cytosol | 4.3.1.19 | K645_RS02710 | -
3-Phospho-D-glycerate:NAD+ 2-oxidoreductase | NAD + 3-Phosphoglycerate ⇌ NADH + H+ + 3-Phosphonooxypyruvate | cytosol | 1.1.1.95 | K645_RS01370 | -
3-Phosphoserine:2-oxoglutarate aminotransferase | 2-Oxoglutarate + phosphoserine ⇌ L-Glutamate + 3-Phosphonooxypyruvate | cytosol | 2.6.1.52 | K645_RS02100 | -
L-cystathionine cysteine-lyase (deaminating; 2-oxobutanoate-forming) | H2O + Cystathionine → NH3 + L-Cysteine + 2-Oxobutyrate | cytosol | 4.4.1.1 | K645_RS02795 | -
Glycine:ferricytochrome-c oxidoreductase (deaminating) | NH3 + Glyoxalate + 2 H+ + 2 Cytochrome c2+ → H2O + Glycine + 2 Cytochrome c3+ | cytosol | 1.4.2.1 | - | -
glycine:lipoylprotein oxidoreductase (decarboxylating and acceptor-aminomethylating) | Glycine + H+ + Lipoylprotein → CO2 + S-Aminomethyldihydrolipoylprotein | cytosol | 1.4.4.2 | K645_RS03015 | -
S-aminomethyldihydrolipoylprotein:(6S)-tetrahydrofolate aminomethyltransferase (ammonia-forming) | Tetrahydrofolate + S-Aminomethyldihydrolipoylprotein → NH3 + 5-10-Methylenetetrahydrofolate + Dihydrolipolprotein | cytosol | 2.1.2.10 | K645_RS02045 | -
dihydrolipoylprotein:NAD+ oxidoreductase | NAD + Dihydrolipolprotein ⇌ NADH + H+ + Lipoylprotein | cytosol | 1.8.1.4 | K645_RS01065 or (K645_RS03015 and K645_RS02045) or K645_RS02045 | -
Succinyl-CoA:glycine C-succinyl-transferase(decarboxylating) | Glycine + H+ + Succinyl-CoA → CoA + CO2 + 5-Aminolevulinate | cytosol | 2.3.1.37 | - | -
O-phospho-L-serine phosphohydrolase | H2O + phosphoserine → Phosphate + L-Serine | cytosol | 3.1.3.3 | - | -
L-serine hydro-lyase [adding 1-C-(indol-3-yl)glycerol 3-phosphate; L-tryptophan and glyceraldehyde-3-phosphate-forming] | L-Serine + Indoleglycerol phosphate → H2O + L-Tryptophan + Glyceraldehyde3-phosphate | cytosol | 4.2.1.20 | K645_RS02085 and K645_RS02090 | -
5,10-Methylenetetrahydrofolate:glycine hydroxymethyltransferase | L-Serine + Tetrahydrofolate → H2O + Glycine + 5-10-Methylenetetrahydrofolate | cytosol | 2.1.2.1 | - | -

Genes: K645_RS01065, K645_RS03015, K645_RS02045, K645_RS02465, K645_RS01450, K645_RS02710, K645_RS02460, K645_RS02455, K645_RS01370, K645_RS02795, K645_RS02085, K645_RS02090, K645_RS02100

Subsystem: Glycine, serine and threonine metabolism